Glycine, serine and threonine metabolism in Saccharomyces cerevisiae S288C
Subsystem of The Consensus Genome-Scale Metabolic Model of Yeast (hongzhonglu/digital_cell_course), a genome-scale metabolic model of Saccharomyces cerevisiae S288C. It holds 27 reactions and 22 genes.

reaction | equation | compartment | EC | gene rule | PMID
r_0215: aspartate kinase | ATP + L-aspartate => 4-phospho-L-aspartate + ADP | cytoplasm | 2.7.2.4 | HOM3 | 9315655
r_0219: aspartate-semialdehyde dehydrogenase | 4-phospho-L-aspartate + H+ + NADPH => L-aspartate 4-semialdehyde + NADP(+) + phosphate | cytoplasm | 1.2.1.11 | HOM2 | 2570346
r_0546: homoserine dehydrogenase (NADH) | H+ + L-aspartate 4-semialdehyde + NADH => L-homoserine + NAD | cytoplasm | 1.1.1.3 | HOM6 | 8500624, 11341914
r_0548: homoserine kinase | ATP + L-homoserine => ADP + H+ + O-phospho-L-homoserine | cytoplasm | 2.7.1.39 | THR1 | 8973190
r_1041: threonine synthase | H2O + O-phospho-L-homoserine => L-threonine + phosphate | cytoplasm | 4.2.3.1 | THR4 | 8082795
r_0692: L-threonine deaminase | L-threonine => 2-oxobutanoate + ammonium | cytoplasm | 4.3.1.17, 4.3.1.19 | CHA1 | 1628804
r_1040: threonine aldolase | L-threonine => acetaldehyde + L-glycine | cytoplasm | 4.1.2.48 | GLY1 | 9151955
r_0502: glycine hydroxymethyltransferase | L-serine + THF <=> 5,10-methylenetetrahydrofolate + H2O + L-glycine | cytoplasm | 2.1.2.1 | SHM2 | 8852837
r_0547: homoserine dehydrogenase (NADP) | H+ + L-aspartate 4-semialdehyde + NADPH => L-homoserine + NADP(+) | cytoplasm | 1.1.1.3 | HOM6 | 8500624
r_0676: L-allo-threonine dehydrogenase | L-allothreonine + NADP(+) <=> H+ + L-2-amino-3-oxobutanoate + NADPH | cytoplasm | 1.1.1.381 | ORA1 | 12535615
r_0500: glycine C-acetyltransferase | CoA + L-2-amino-3-oxobutanoate => acetyl-CoA + L-glycine | cytoplasm | - | - | 3086094
r_1872: L-2-amino-3-oxobutanoate decarboxylation (spontaneous) | H+ + L-2-amino-3-oxobutanoate => aminoacetone + CO2 | cytoplasm | - | - | -
r_0200: Aminoacetone:oxygen oxidoreductase(deaminating)(flavin-containing) | aminoacetone + H2O + oxygen => ammonium + hydrogen peroxide + methylglyoxal | cytoplasm | - | - | 3086094
r_0690: L-serine dehydrogenase | L-serine + NADP(+) => H+ + L-alpha-formylglycine + NADPH | cytoplasm | 1.1.1.381 | ORA1 | 12535615
r_0503: glycine hydroxymethyltransferase | L-serine + THF <=> 5,10-methylenetetrahydrofolate + H2O + L-glycine | mitochondrion | 2.1.2.1 | SHM1 | 22672422, 8852837
r_0501: glycine cleavage system | L-glycine + NAD + THF => 5,10-methylenetetrahydrofolate + ammonium + CO2 + NADH | mitochondrion | 1.4.4.2, 1.8.1.4, 2.1.2.10 | GCV3 and GCV1 and LPD1 and GCV2 | -
r_0505: glycine-cleavage complex (lipoamide) | dihydrolipoamide + NAD => H+ + lipoamide + NADH | mitochondrion | 1.2.4.2, 1.4.4.2, 1.8.1.4, 2.1.2.10, 2.3.1.61 | (GCV3 and GCV1 and LPD1 and GCV2) or (KGD2 and LPD1 and KGD1) | -
r_0675: L-allo-threonine aldolase | L-allothreonine => acetaldehyde + L-glycine | cytoplasm | 4.1.2.48 | GLY1 | 9151955
r_0693: L-threonine deaminase | L-threonine => 2-oxobutanoate + ammonium | mitochondrion | 4.3.1.19 | ILV1 | 3289762
r_0891: phosphoglycerate dehydrogenase | 3-phosphonato-D-glycerate(3-) + NAD => 3-phospho-hydroxypyruvate + H+ + NADH | cytoplasm | 1.1.1.399, 1.1.1.95 | SER3 or SER33 | 12525494
r_0918: phosphoserine transaminase | 3-phospho-hydroxypyruvate + L-glutamate => 2-oxoglutarate + 3-phospho-serine | cytoplasm | 2.6.1.52 | SER1 | 8017107
r_4570: phosphoglycerate dehydrogenase | NAD + 2-hydroxyglutarate <=> 2-oxoglutarate + H+ + NADH | cytoplasm | 1.1.1.95 | SER33 or SER3 | -
r_0917: phosphoserine phosphatase (L-serine) | 3-phospho-serine + H2O => L-serine + phosphate | cytoplasm | 3.1.3.3 | SER2 | 1326413
r_0309: cystathionine beta-synthase | L-homocysteine + L-serine => H2O + L-cystathionine | cytoplasm | 4.2.1.22 | CYS4 | 10766767
r_0689: L-serine deaminase | L-serine => ammonium + pyruvate | cytoplasm | 4.3.1.17, 4.3.1.19 | CHA1 | 2194168
r_4344: acid phosphatase / phosphotransferase | H2O + O-phospho-L-threonine => L-threonine + phosphate | cytoplasm | 3.1.3.- | - | -
r_4407: D-O-Phosphoserine phosphohydrolase | H2O + O-phosphonatooxy-D-serine(2-) <=> phosphate + D-Serine | cytoplasm | 3.1.3.3 | - | -